One subsystem of universe_draft (cdanielmachado/carveme), a genome-scale metabolic model of an organism or community that the file does not name: 144 reactions.
The model file names no subsystems; reactions are grouped by the subsystem or pathway that their identifiers have in BiGG, VMH, KEGG or MetaCyc, so a group may be only a fragment of its pathway.

reaction | equation | compartment | EC | gene rule | PMID
Enterobacterial common antigen transferase (flippase, cytoplasm to periplasm) | Undecaprenyl-diphospho N-acetylglucosamine-N-acetylmannosaminuronate-N-acetamido-4,6-dideoxy-D-galactose [cytosol] ⇌ Undecaprenyl-diphospho N-acetylglucosamine-N-acetylmannosaminuronate-N-acetamido-4,6-dideoxy-D-galactose [periplasm] | several | - | - | -
Enterobacterial common antigen polymerase (periplasm) | 2 Undecaprenyl-diphospho N-acetylglucosamine-N-acetylmannosaminuronate-N-acetamido-4,6-dideoxy-D-galactose ⇌ (enterobacterial common antigen)x2 undecaprenyl-diphosphate + H+ + Undecaprenyl diphosphate | periplasm | - | - | -
Enterobacterial common antigen polymerase (periplasm) | (enterobacterial common antigen)x2 undecaprenyl-diphosphate + Undecaprenyl-diphospho N-acetylglucosamine-N-acetylmannosaminuronate-N-acetamido-4,6-dideoxy-D-galactose ⇌ (enterobacterial common antigen)x3 undecaprenyl-diphosphate + H+ + Undecaprenyl diphosphate | periplasm | - | - | -
Enterobacterial common antigen polymerase (periplasm) | (enterobacterial common antigen)x3 undecaprenyl-diphosphate + Undecaprenyl-diphospho N-acetylglucosamine-N-acetylmannosaminuronate-N-acetamido-4,6-dideoxy-D-galactose ⇌ (enterobacterial common antigen)x4 undecaprenyl-diphosphate + H+ + Undecaprenyl diphosphate | periplasm | - | - | -
Enterobacterial common antigen (x4) O-antigen ligase (periplasm) | Core oligosaccharide lipid A + (enterobacterial common antigen)x4 undecaprenyl-diphosphate ⇌ (enterobacterial common antigen)x4 core oligosaccharide lipid A + H+ + Undecaprenyl diphosphate | periplasm | - | - | -
Enterobacterial common antigen (x4) core oligosaccharide lipid A transport via ABC system (periplasm to extracellular) | ATP [cytosol] + H2O [cytosol] + (enterobacterial common antigen)x4 core oligosaccharide lipid A [periplasm] ⇌ ADP [cytosol] + H+ [cytosol] + Phosphate [cytosol] + (enterobacterial common antigen)x4 core oligosaccharide lipid A [extracellular space] | several | - | - | -
Enterobacterial common antigen (x4) core oligosaccharide lipid A transport (periplasm to extracellular) | (enterobacterial common antigen)x4 core oligosaccharide lipid A [periplasm] ⇌ (enterobacterial common antigen)x4 core oligosaccharide lipid A [extracellular space] | several | - | - | -
Lipid A core kinase (periplasm) | Core oligosaccharide lipid A + Undecaprenyl diphosphate ⇌ Core oligosaccharide lipid A diphosphate + Undecaprenyl phosphate | periplasm | - | - | -
Core oligosaccharide lipid A diphosphate transport via ABC system (periplasm to extracellular) | ATP [cytosol] + H2O [cytosol] + Core oligosaccharide lipid A diphosphate [periplasm] ⇌ ADP [cytosol] + H+ [cytosol] + Phosphate [cytosol] + Core oligosaccharide lipid A diphosphate [extracellular space] | several | - | - | -
4-amino-4-deoxy-L-arabinotransferase (LPS lipid A modification, periplasmic face of membrane)) | Undecaprenyl phosphate-4-amino-4-deoxy-L-arabinose + Heptosyl-glucosyl-heptosyl-heptosyl-kdo2-lipidA ⇌ Undecaprenyl phosphate + 4-Amino-4-deoxy-L-arabinose modified core oligosaccharide lipid A (G. metallireducens, variant 1) | periplasm | - | - | -
G. metallireducens core lipid A transport via ABC system (periplasm to extracellular) | ATP [cytosol] + H2O [cytosol] + 4-Amino-4-deoxy-L-arabinose modified core oligosaccharide lipid A (G. metallireducens, variant 1) [periplasm] ⇌ ADP [cytosol] + H+ [cytosol] + Phosphate [cytosol] + 4-Amino-4-deoxy-L-arabinose modified core oligosaccharide lipid A (G. metallireducens, variant 1) [extracellular space] | several | - | - | -
Geobacter metallireducens Lipid A (variant 1) 3-O-deacetylase (n-C14:0) (extracellular membrane) | H2O + 4-Amino-4-deoxy-L-arabinose modified core oligosaccharide lipid A (G. metallireducens, variant 1) ⇌ H+ + 3-hydroxy tetradecanoate (n-C14:0) + 4-Amino-4-deoxy-L-arabinose modified core oligosaccharide lipid B (G. metallireducens, variant 1) | extracellular space | - | - | -
KDO(2)-Lipid IV(A) 3-O-deacetylase (n-C14:0) (extracellular membrane) | H2O + KDO(2)-lipid IV(A) ⇌ H+ + 3-hydroxy tetradecanoate (n-C14:0) + KDO(2)-lipid IV(B) | extracellular space | - | - | -
Lipid A 3-O-deacetylase (n-C14:0) (extracellular membrane) | H2O + KDO(2)-lipid (A) ⇌ H+ + 3-hydroxy tetradecanoate (n-C14:0) + KDO(2)-lipid (B) | extracellular space | - | - | -
4-amino-4-deoxy-L-arabinotransferase (LPS lipid A modification, periplasmic face of membrane)) | Undecaprenyl phosphate-4-amino-4-deoxy-L-arabinose + Heptosyl-glucosyl-heptosyl-heptosyl-kdo2-lipidA (glucosediamine) ⇌ Undecaprenyl phosphate + 4-Amino-4-deoxy-L-arabinose modified core oligosaccharide lipid A (G. metallireducens, variant 2) | periplasm | - | - | -
G. metallireducens core lipid A transport via ABC system (periplasm to extracellular) | ATP [cytosol] + H2O [cytosol] + 4-Amino-4-deoxy-L-arabinose modified core oligosaccharide lipid A (G. metallireducens, variant 2) [periplasm] ⇌ ADP [cytosol] + H+ [cytosol] + Phosphate [cytosol] + 4-Amino-4-deoxy-L-arabinose modified core oligosaccharide lipid A (G. metallireducens, variant 2) [extracellular space] | several | - | - | -
4-amino-4-deoxy-L-arabinotransferase (LPS lipid A modification, periplasmic face of membrane)) | Core oligosaccharide lipid A + Undecaprenyl phosphate-4-amino-4-deoxy-L-arabinose ⇌ 4-Amino-4-deoxy-L-arabinose modified core oligosaccharide lipid A + Undecaprenyl phosphate | periplasm | - | - | -
Arabinose modified core oligosaccharide lipid A transport via ABC system (periplasm to extracellular) | ATP [cytosol] + H2O [cytosol] + 4-Amino-4-deoxy-L-arabinose modified core oligosaccharide lipid A [periplasm] ⇌ ADP [cytosol] + H+ [cytosol] + Phosphate [cytosol] + 4-Amino-4-deoxy-L-arabinose modified core oligosaccharide lipid A [extracellular space] | several | - | - | -
Arabinose modified core oligosaccharide lipid A transport via vector (periplasm to extracellular) | 4-Amino-4-deoxy-L-arabinose modified core oligosaccharide lipid A [periplasm] ⇌ 4-Amino-4-deoxy-L-arabinose modified core oligosaccharide lipid A [extracellular space] | several | - | - | -
Undecaprenyl phosphate transport (cytoplasm to periplasm) | Undecaprenyl phosphate [periplasm] ⇌ Undecaprenyl phosphate [cytosol] | several | - | - | -
Galactosyltransferase LPS O antigen biosynthesis | Undecaprenyl phosphate + UDPgalactose ⇌ UMP + Undecaprenyl-diphosphate-galactose | cytosol | - | - | -
Rhamnosyl transferase LPS O antigen biosynthesis | DTDP-L-rhamnose + Undecaprenyl-diphosphate-galactose ⇌ DTDP + H+ + Undecaprenyl-diphosphate-galactose-rhamnose | cytosol | - | - | -
Rhamnosyltransferase I (LPS core biosynthesis) | DTDP-L-rhamnose + Kdo-phospho-heptosyl-phospho-heptosyl-heptosyl-kdo2-lipidA ⇌ DTDP + H+ + Inner core oligosaccharide lipid A (E coli) | cytosol | - | - | -
Glucosyltransferase I (LPS core synthesis) | Inner core oligosaccharide lipid A (E coli) + UDPglucose ⇌ Glucosyl-inner core oligosaccharide lipid A + H+ + UDP | cytosol | - | - | -
Galactosyltransferase I (LPS core synthesis) | Glucosyl-inner core oligosaccharide lipid A + UDPglucose ⇌ Galactosyl-glucosyl-inner core oligosaccharide lipid A + H+ + UDP | cytosol | - | - | -
Glucosyltransferase II (LPS core synthesis) | Galactosyl-glucosyl-inner core oligosaccharide lipid A + UDPglucose ⇌ Glucosyl-galactosyl-glucosyl-inner core oligosaccharide lipid A + H+ + UDP | cytosol | - | - | -
Glucosyltransferase III (LPS core synthesis) | Glucosyl-galactosyl-glucosyl-inner core oligosaccharide lipid A + UDPglucose ⇌ Glucosyl-glucosyl-galactosyl-glucosyl-inner core oligosaccharide lipid A + H+ + UDP | cytosol | - | - | -
Heptosyltransferase IV (LPS core synthesis) | ADP-L-glycero-D-manno-heptose + Glucosyl-glucosyl-galactosyl-glucosyl-inner core oligosaccharide lipid A ⇌ ADP + Core oligosaccharide lipid A + H+ | cytosol | 2.4.1.56 | - | -
Core oligosaccharide lipid A transport via ABC system (periplasm) | ATP [cytosol] + Core oligosaccharide lipid A [cytosol] + H2O [cytosol] ⇌ ADP [cytosol] + H+ [cytosol] + Phosphate [cytosol] + Core oligosaccharide lipid A [periplasm] | several | - | - | -
Core oligosaccharide lipid A transport via ABC system (periplasm to extracellular) | ATP [cytosol] + H2O [cytosol] + Core oligosaccharide lipid A [periplasm] ⇌ ADP [cytosol] + H+ [cytosol] + Phosphate [cytosol] + Core oligosaccharide lipid A [extracellular space] | several | - | - | -
Core oligosaccharide lipid A transport via vector (periplasm to extracellular) | Core oligosaccharide lipid A [periplasm] ⇌ Core oligosaccharide lipid A [extracellular space] | several | - | - | -
Core oligosaccharide lipid A:hexadecanoate transferase (n-C16:0) (extracellular membrane) | Core oligosaccharide lipid A + H+ + Hexadecanoate (n-C16:0) ⇌ H2O + Hepta-acylated core oligosaccharide lipid A (E. coli) | extracellular space | - | - | -
O16 anitgen (x4) ligase (periplasm) | Core oligosaccharide lipid A + (O16 antigen)x4 undecaprenyl diphosphate ⇌ H+ + (O16 antigen)x4 core oligosaccharide lipid A + Undecaprenyl diphosphate | periplasm | - | - | -
O16 antigen (x4) core oligosaccharide lipid A transport via ABC system (periplasm to extracellular) | ATP [cytosol] + H2O [cytosol] + (O16 antigen)x4 core oligosaccharide lipid A [periplasm] ⇌ ADP [cytosol] + H+ [cytosol] + Phosphate [cytosol] + (O16 antigen)x4 core oligosaccharide lipid A [extracellular space] | several | - | - | -
O16 antigen (x4) core oligosaccharide lipid A transport (periplasm to extracellular) | (O16 antigen)x4 core oligosaccharide lipid A [periplasm] ⇌ (O16 antigen)x4 core oligosaccharide lipid A [extracellular space] | several | - | - | -
O16 antigen polymerase (periplasm) | 2 O16 antigen undecaprenyl diphosphate ⇌ H+ + (O16 antigen)x2 undecaprenyl diphosphate + Undecaprenyl diphosphate | periplasm | - | - | -
O16 antigen polymerase (periplasm) | (O16 antigen)x2 undecaprenyl diphosphate + O16 antigen undecaprenyl diphosphate ⇌ H+ + (O16 antigen)x3 undecaprenyl diphosphate + Undecaprenyl diphosphate | periplasm | - | - | -
O16 antigen polymerase (periplasm) | (O16 antigen)x3 undecaprenyl diphosphate + O16 antigen undecaprenyl diphosphate ⇌ H+ + (O16 antigen)x4 undecaprenyl diphosphate + Undecaprenyl diphosphate | periplasm | - | - | -
O antigen polymerase 10 periplasm | Undecaprenyl diphosphate galactose-rhamnose-mannose-abequose + Undecaprenyl-diphosphate-O-antigene-10x ⇌ H+ + Undecaprenyl diphosphate + Undecaprenyl-diphosphate-O-antigene-11x | periplasm | - | - | -
O antigen polymerase 11 periplasm | Undecaprenyl diphosphate galactose-rhamnose-mannose-abequose + Undecaprenyl-diphosphate-O-antigene-11x ⇌ H+ + Undecaprenyl diphosphate + Undecaprenyl-diphosphate-O-antigene-12x | periplasm | - | - | -
O antigen polymerase 12 periplasm | Undecaprenyl diphosphate galactose-rhamnose-mannose-abequose + Undecaprenyl-diphosphate-O-antigene-12x ⇌ H+ + Undecaprenyl diphosphate + Undecaprenyl-diphosphate-O-antigene-13x | periplasm | - | - | -
O antigen polymerase 13 periplasm | Undecaprenyl diphosphate galactose-rhamnose-mannose-abequose + Undecaprenyl-diphosphate-O-antigene-13x ⇌ H+ + Undecaprenyl diphosphate + Undecaprenyl-diphosphate-O-antigene-14x | periplasm | - | - | -
O antigen polymerase 14 periplasm | Undecaprenyl diphosphate galactose-rhamnose-mannose-abequose + Undecaprenyl-diphosphate-O-antigene-14x ⇌ H+ + Undecaprenyl diphosphate + Undecaprenyl-diphosphate-O-antigene-15x | periplasm | - | - | -
O antigen polymerase 15 periplasm | Undecaprenyl diphosphate galactose-rhamnose-mannose-abequose + Undecaprenyl-diphosphate-O-antigene-15x ⇌ H+ + Undecaprenyl diphosphate + Undecaprenyl-diphosphate-O-antigene-16x | periplasm | - | - | -
O antigen polymerase 16 periplasm | Undecaprenyl diphosphate galactose-rhamnose-mannose-abequose + Undecaprenyl-diphosphate-O-antigene-16x ⇌ H+ + Undecaprenyl diphosphate + Undecaprenyl-diphosphate-O-antigene-17x | periplasm | - | - | -
O antigen polymerase 17 periplasm | Undecaprenyl diphosphate galactose-rhamnose-mannose-abequose + Undecaprenyl-diphosphate-O-antigene-17x ⇌ H+ + Undecaprenyl diphosphate + Undecaprenyl-diphosphate-O-antigene-18x | periplasm | - | - | -
O antigen polymerase 18 periplasm | Undecaprenyl diphosphate galactose-rhamnose-mannose-abequose + Undecaprenyl-diphosphate-O-antigene-18x ⇌ H+ + Undecaprenyl diphosphate + Undecaprenyl-diphosphate-O-antigene-19x | periplasm | - | - | -
O antigen polymerase 19 periplasm | Undecaprenyl diphosphate galactose-rhamnose-mannose-abequose + Undecaprenyl-diphosphate-O-antigene-19x ⇌ H+ + Undecaprenyl diphosphate + Undecaprenyl-diphosphate-O-antigene-20x | periplasm | - | - | -
O antigen x20 ligase periplasm | Core oligosaccharide lipid A + Undecaprenyl-diphosphate-O-antigene-20x ⇌ H+ + Undecaprenyl diphosphate + O-antigen-x20-core-oligosaccharide-lipid-A | periplasm | - | - | -
O antigen x20 core oligosaccharide lipid A transport periplasm to extracellular | O-antigen-x20-core-oligosaccharide-lipid-A [periplasm] ⇌ O-antigen-x20-core-oligosaccharide-lipid-A [extracellular space] | several | - | - | -
O antigen polymerase 1 periplasm | 2 Undecaprenyl diphosphate galactose-rhamnose-mannose-abequose ⇌ H+ + Undecaprenyl diphosphate + Undecaprenyl-diphosphate-O-antigene-2x | periplasm | - | - | -
O antigen polymerase 2 periplasm | Undecaprenyl diphosphate galactose-rhamnose-mannose-abequose + Undecaprenyl-diphosphate-O-antigene-2x ⇌ H+ + Undecaprenyl diphosphate + Undecaprenyl-diphosphate-O-antigene-3x | periplasm | - | - | -
O antigen polymerase 3 periplasm | Undecaprenyl diphosphate galactose-rhamnose-mannose-abequose + Undecaprenyl-diphosphate-O-antigene-3x ⇌ H+ + Undecaprenyl diphosphate + Undecaprenyl-diphosphate-O-antigene-4x | periplasm | - | - | -
O antigen polymerase 4 periplasm | Undecaprenyl diphosphate galactose-rhamnose-mannose-abequose + Undecaprenyl-diphosphate-O-antigene-4x ⇌ H+ + Undecaprenyl diphosphate + Undecaprenyl-diphosphate-O-antigene-5x | periplasm | - | - | -
O antigen polymerase 5 periplasm | Undecaprenyl diphosphate galactose-rhamnose-mannose-abequose + Undecaprenyl-diphosphate-O-antigene-5x ⇌ H+ + Undecaprenyl diphosphate + Undecaprenyl-diphosphate-O-antigene-6x | periplasm | - | - | -
O antigen polymerase 6 periplasm | Undecaprenyl diphosphate galactose-rhamnose-mannose-abequose + Undecaprenyl-diphosphate-O-antigene-6x ⇌ H+ + Undecaprenyl diphosphate + Undecaprenyl-diphosphate-O-antigene-7x | periplasm | - | - | -
O antigen polymerase 7 periplasm | Undecaprenyl diphosphate galactose-rhamnose-mannose-abequose + Undecaprenyl-diphosphate-O-antigene-7x ⇌ H+ + Undecaprenyl diphosphate + Undecaprenyl-diphosphate-O-antigene-8x | periplasm | - | - | -
O antigen polymerase 8 periplasm | Undecaprenyl diphosphate galactose-rhamnose-mannose-abequose + Undecaprenyl-diphosphate-O-antigene-8x ⇌ H+ + Undecaprenyl diphosphate + Undecaprenyl-diphosphate-O-antigene-9x | periplasm | - | - | -
O antigen polymerase 9 periplasm | Undecaprenyl diphosphate galactose-rhamnose-mannose-abequose + Undecaprenyl-diphosphate-O-antigene-9x ⇌ H+ + Undecaprenyl diphosphate + Undecaprenyl-diphosphate-O-antigene-10x | periplasm | - | - | -
Galactosyltransferase II  LPS R1 core synthesis | UDPgalactose + R1 galactosyl glucosyl glucosyl glucosyl inner core oligosaccharide lipid A ⇌ Core oligosaccharide lipid A + H+ + UDP | cytosol | - | - | -
Mannosyl transferase LPS O antigen biosynthesis | GDP-D-mannose + Undecaprenyl-diphosphate-galactose-rhamnose ⇌ GDP + H+ + Undecaprenyl-diphosphate-galactose-rhamnose-mannose | cytosol | - | - | -
Abequosyl transferase LPS O antigen biosynthesis | Undecaprenyl-diphosphate-galactose-rhamnose-mannose + CDP-abequose ⇌ CDP + H+ + Undecaprenyl diphosphate galactose-rhamnose-mannose-abequose | cytosol | - | - | -
Undecaprenyl diphosphate galactose rhamnose mannose abequose flippase cytoplasm to periplasm | Undecaprenyl diphosphate galactose-rhamnose-mannose-abequose [cytosol] ⇌ Undecaprenyl diphosphate galactose-rhamnose-mannose-abequose [periplasm] | several | - | - | -
UDP-sugar hydrolase | H2O + UDP-2,3-bis(3-hydroxytetradecanoyl)glucosamine ⇌ 2 H+ + 2,3-Bis(3-hydroxytetradecanoyl)-beta-D-glucosaminyl 1-phosphate + UMP | cytosol | 3.6.1.54 | - | -
Lipid A disaccaride synthase | 2,3-Bis(3-hydroxytetradecanoyl)-beta-D-glucosaminyl 1-phosphate + UDP-2,3-bis(3-hydroxytetradecanoyl)glucosamine ⇌ H+ + Lipid A Disaccharide + UDP | cytosol | 2.4.1.182 | - | -
Tetraacyldisaccharide 4'kinase | ATP + Lipid A Disaccharide ⇌ ADP + H+ + 2,3,2'3'-Tetrakis(beta-hydroxymyristoyl)-D-glucosaminyl-1,6-beta-D-glucosamine 1,4'-bisphosphate | cytosol | 2.7.1.130 | - | -
3-deoxy-D-manno-octulosonic acid transferase | CMP-3-deoxy-D-manno-octulosonate + 2,3,2'3'-Tetrakis(beta-hydroxymyristoyl)-D-glucosaminyl-1,6-beta-D-glucosamine 1,4'-bisphosphate ⇌ CMP + H+ + KDO-lipid IV(A) | cytosol | 2.4.99.12 | - | -
3-deoxy-D-manno-octulosonic acid transferase | CMP-3-deoxy-D-manno-octulosonate + KDO-lipid IV(A) ⇌ CMP + H+ + KDO(2)-lipid IV(A) | cytosol | 2.4.99.13 | - | -
Endotoxin Synthesis (lauroyl transferase) | Dodecanoyl-ACP (n-C12:0ACP) + KDO(2)-lipid IV(A) ⇌ Acyl carrier protein + KDO(2)-lipid IV(A) with laurate | cytosol | 2.3.1.241 | - | -
Endotoxin Synthesis (lauroyl transferase) (glucosediaminyl) | Dodecanoyl-ACP (n-C12:0ACP) + KDO(2)-lipid IV(A) (glucosediaminyl) ⇌ Acyl carrier protein + KDO(2)-lipid IV(A) with laurate (glucosediaminyl) | cytosol | - | - | -
Endotoxin Synthesis (myristoyl transferase) | KDO(2)-lipid IV(A) with laurate + Myristoyl-ACP (n-C14:0ACP) ⇌ Acyl carrier protein + KDO(2)-lipid (A) | cytosol | 2.3.1.243 | - | -
Endotoxin Synthesis (myristoyl transferase) (glucosediaminyl) | Myristoyl-ACP (n-C14:0ACP) + KDO(2)-lipid IV(A) with laurate (glucosediaminyl) ⇌ Acyl carrier protein + KDO(2)-lipid (A) (glucosediaminyl) | cytosol | - | - | -
Endotoxin Synthesis (palmitoleoyl ACP) | Cis-hexadec-9-enoyl-[acyl-carrier protein] (n-C16:1) + KDO(2)-lipid IV(A) ⇌ Acyl carrier protein + KDO(2)-lipid IV(A) with palmitoleoyl | cytosol | - | - | -
Endotoxin Synthesis (myristoyl transferase) | KDO(2)-lipid IV(A) with palmitoleoyl + Myristoyl-ACP (n-C14:0ACP) ⇌ Acyl carrier protein + Cold adapted KDO(2)-lipid (A) | cytosol | - | - | -
UDP-3-O-(3-hydroxymyristoyl)glucosamine acyltransferase | (R)-3-Hydroxytetradecanoyl-[acyl-carrier protein] + UDP-3-O-(3-hydroxytetradecanoyl)-D-glucosamine ⇌ Acyl carrier protein + H+ + UDP-2,3-bis(3-hydroxytetradecanoyl)glucosamine | cytosol | 2.3.1.191 | - | -
UDP-3-N-(3-hydroxymyristoyl)glucosediamine 2-N-acyltransferase | (R)-3-Hydroxytetradecanoyl-[acyl-carrier protein] + UDP-3-N-(3-hydroxytetradecanoyl)-glucose-2,3-diamine ⇌ Acyl carrier protein + H+ + UDP-2,3-bis(3-hydroxytetradecanoyl)glucosediamine | cytosol | - | - | -
UDP-N-acetylglucosamine acyltransferase | (R)-3-Hydroxytetradecanoyl-[acyl-carrier protein] + UDP-N-acetyl-D-glucosamine ⇌ Acyl carrier protein + UDP-3-O-(3-hydroxytetradecanoyl)-N-acetylglucosamine | cytosol | 2.3.1.129 | - | -
UDP-2-N-acetylglucose-2,3-diamine acyltransferase | (R)-3-Hydroxytetradecanoyl-[acyl-carrier protein] + UDP-2-N-acetylglucose-2,3-diamine ⇌ Acyl carrier protein + H+ + UDP-3-N-(3-hydroxytetradecanoyl)-2-N-acetylglucosediamine | cytosol | - | - | -
UDP-3-N-2-N-acetylglucosediamine deacetylase | H2O + UDP-3-N-(3-hydroxytetradecanoyl)-2-N-acetylglucosediamine ⇌ Acetate + UDP-3-N-(3-hydroxytetradecanoyl)-glucose-2,3-diamine | cytosol | - | - | -
UDP-3-O-acetylglucosamine deacetylase | H2O + UDP-3-O-(3-hydroxytetradecanoyl)-N-acetylglucosamine ⇌ Acetate + UDP-3-O-(3-hydroxytetradecanoyl)-D-glucosamine | cytosol | 3.5.1.108 | - | -
Lipid A disaccaride synthase (glucosediaminyl) | 2,3-Bis(3-hydroxytetradecanoyl)-beta-D-glucosediamine 1-phosphate + UDP-2,3-bis(3-hydroxytetradecanoyl)glucosediamine ⇌ H+ + UDP + Lipid A Disaccharide (glucosediaminyl) | cytosol | - | - | -
Tetraacyldisaccharide 4'kinase (glucosediaminyl) | ATP + Lipid A Disaccharide (glucosediaminyl) ⇌ ADP + H+ + 2,3,2'3'-Tetrakis(beta-hydroxymyristoyl)-D-glucosaminyl-1,6-beta-D-glucosediaminyl 1,4'-bisphosphate | cytosol | - | - | -
3-deoxy-D-manno-octulosonic acid transferase (glucosediaminyl) | CMP-3-deoxy-D-manno-octulosonate + 2,3,2'3'-Tetrakis(beta-hydroxymyristoyl)-D-glucosaminyl-1,6-beta-D-glucosediaminyl 1,4'-bisphosphate ⇌ CMP + H+ + KDO-lipid IV(A) (glucosediaminyl) | cytosol | - | - | -
3-deoxy-D-manno-octulosonic acid transferase (glucosediaminyl) | CMP-3-deoxy-D-manno-octulosonate + KDO-lipid IV(A) (glucosediaminyl) ⇌ CMP + H+ + KDO(2)-lipid IV(A) (glucosediaminyl) | cytosol | - | - | -
UDP-N-2,N-3-di-(3-hydroxyacyl)glucosediamine pyrophosphatase | H2O + UDP-2,3-bis(3-hydroxytetradecanoyl)glucosediamine ⇌ 2 H+ + UMP + 2,3-Bis(3-hydroxytetradecanoyl)-beta-D-glucosediamine 1-phosphate | cytosol | - | - | -
Lipid (cold) A transport via ABC system (periplasm) | ATP [cytosol] + H2O [cytosol] + Cold adapted KDO(2)-lipid (A) [cytosol] ⇌ ADP [cytosol] + H+ [cytosol] + Phosphate [cytosol] + Cold adapted KDO(2)-lipid (A) [periplasm] | several | - | - | -
Cold lipid A transport via ABC system (periplasm to extracellular) | ATP [cytosol] + H2O [cytosol] + Cold adapted KDO(2)-lipid (A) [periplasm] ⇌ ADP [cytosol] + H+ [cytosol] + Phosphate [cytosol] + Cold adapted KDO(2)-lipid (A) [extracellular space] | several | - | - | -
Cold lipid A transport via vector (periplasm to extracellular) | Cold adapted KDO(2)-lipid (A) [periplasm] ⇌ Cold adapted KDO(2)-lipid (A) [extracellular space] | several | - | - | -
Heptosyltransferase I (LPS core synthesis) (glucosediaminyl) | ADP-L-glycero-D-manno-heptose + KDO(2)-lipid (A) (glucosediaminyl) ⇌ ADP + H+ + Heptosyl-kdo2-lipidA (glucosediaminyl) | cytosol | - | - | -
Heptosyltransferase II (LPS core synthesis) (glucosediaminyl) | ADP-L-glycero-D-manno-heptose + Heptosyl-kdo2-lipidA (glucosediaminyl) ⇌ ADP + H+ + Heptosyl-heptosyl-kdo2-lipidA (glucosediaminyl) | cytosol | - | - | -
Glucosyltransferase (LPS core synthesis) (glucosediamine) (glucosyl-(1->4Hep1)-heptosyl-(1->3)-heptosyl-(1->5)-kdo2-lipidA) | UDPglucose + Heptosyl-heptosyl-kdo2-lipidA (glucosediaminyl) ⇌ H+ + UDP + Glucosyl-heptosyl-heptosyl-kdo2-lipidA (glucosediamine) | cytosol | - | - | -
Heptosyltransferase (LPS core synthesis) (glucosediamine) (heptosyl-(1->3Hep2)-glucosyl-(1->4Hep1)-heptosyl-(1->3)-heptosyl-(1->5)-kdo2-lipidA) | ADP-L-glycero-D-manno-heptose + Glucosyl-heptosyl-heptosyl-kdo2-lipidA (glucosediamine) ⇌ ADP + H+ + Heptosyl-glucosyl-heptosyl-heptosyl-kdo2-lipidA (glucosediamine) | cytosol | - | - | -
Geobacter metallireucens modelified lipid A transport via ABC system (periplasm) | ATP [cytosol] + H2O [cytosol] + Heptosyl-glucosyl-heptosyl-heptosyl-kdo2-lipidA (glucosediamine) [cytosol] ⇌ ADP [cytosol] + H+ [cytosol] + Phosphate [cytosol] + Heptosyl-glucosyl-heptosyl-heptosyl-kdo2-lipidA (glucosediamine) [periplasm] | several | - | - | -
Heptosyltransferase I (LPS core synthesis) | ADP-L-glycero-D-manno-heptose + KDO(2)-lipid (A) ⇌ ADP + H+ + Heptosyl-kdo2-lipidA | cytosol | 2.4 | - | -
Heptosyltransferase II (LPS core synthesis) | ADP-L-glycero-D-manno-heptose + Heptosyl-kdo2-lipidA ⇌ ADP + H+ + Heptosyl-heptosyl-kdo2-lipidA | cytosol | 2 | - | -
Glucosyltransferase (LPS core synthesis) (glucosyl-(1->4Hep1)-heptosyl-(1->3)-heptosyl-(1->5)-kdo2-lipidA) | Heptosyl-heptosyl-kdo2-lipidA + UDPglucose ⇌ H+ + UDP + Glucosyl-heptosyl-heptosyl-kdo2-lipidA | cytosol | - | - | -
Heptosyltransferase (LPS core synthesis) (heptosyl-(1->3Hep2)-glucosyl-(1->4Hep1)-heptosyl-(1->3)-heptosyl-(1->5)-kdo2-lipidA) | ADP-L-glycero-D-manno-heptose + Glucosyl-heptosyl-heptosyl-kdo2-lipidA ⇌ ADP + H+ + Heptosyl-glucosyl-heptosyl-heptosyl-kdo2-lipidA | cytosol | - | - | -
Geobacter metallireucens modelified lipid A transport via ABC system (periplasm) | ATP [cytosol] + H2O [cytosol] + Heptosyl-glucosyl-heptosyl-heptosyl-kdo2-lipidA [cytosol] ⇌ ADP [cytosol] + H+ [cytosol] + Phosphate [cytosol] + Heptosyl-glucosyl-heptosyl-heptosyl-kdo2-lipidA [periplasm] | several | - | - | -
LPS heptose kinase I (LPS core synthesis) | ATP + Heptosyl-heptosyl-kdo2-lipidA ⇌ ADP + H+ + Phospho-heptosyl-heptosyl-kdo2-lipidA | cytosol | - | - | -
Heptosyltransferase III (LPS core synthesis) | ADP-L-glycero-D-manno-heptose + Phospho-heptosyl-heptosyl-kdo2-lipidA ⇌ ADP + H+ + Heptosyl-phospho-heptosyl-heptosyl-kdo2-lipidA | cytosol | - | - | -
LPS heptose kinase II (LPS core synthesis) | ATP + Heptosyl-phospho-heptosyl-heptosyl-kdo2-lipidA ⇌ ADP + H+ + Phospho-heptosyl-phospho-heptosyl-heptosyl-kdo2-lipidA | cytosol | - | - | -
3-deoxy-D-manno-octulosonic acid transferase III (LPS core biosynthesis) | CMP-3-deoxy-D-manno-octulosonate + Phospho-heptosyl-phospho-heptosyl-heptosyl-kdo2-lipidA ⇌ CMP + H+ + Kdo-phospho-heptosyl-phospho-heptosyl-heptosyl-kdo2-lipidA | cytosol | - | - | -
LPS heptose kinase II  LPS core synthesis | ATP + Heptosyl-phospho-heptosyl-heptosyl-kdo2-lipidA ⇌ ADP + H+ + R1 inner core oligosaccharide lipid A E coli | cytosol | - | - | -
Lipid A transport via ABC system (periplasm) | ATP [cytosol] + H2O [cytosol] + KDO(2)-lipid (A) [cytosol] ⇌ ADP [cytosol] + H+ [cytosol] + Phosphate [cytosol] + KDO(2)-lipid (A) [periplasm] | several | - | - | -
Lipid A transport via ABC system (periplasm to extracellular) | ATP [cytosol] + H2O [cytosol] + KDO(2)-lipid (A) [periplasm] ⇌ ADP [cytosol] + H+ [cytosol] + Phosphate [cytosol] + KDO(2)-lipid (A) [extracellular space] | several | - | - | -
Lipid A:hexadecanoate transferase (n-C16:0) (extracellular membrane) | H+ + Hexadecanoate (n-C16:0) + KDO(2)-lipid (A) ⇌ H2O + Hepta-acylated KDO(2)-lipid (A) | extracellular space | - | - | -
Lipid A transport via vector (periplasm to extracellular) | KDO(2)-lipid (A) [periplasm] ⇌ KDO(2)-lipid (A) [extracellular space] | several | - | - | -
Phosphoethanolamine transferase (c-C16:1) | KDO(2)-lipid (A) + Phosphatidylethanolamine (dihexadec-9enoyl, n-C16:1) ⇌ 1,2-Diacyl-sn-glycerol (dihexadec-9-enoyl, n-C16:1) + Phosphoethanolamine KDO(2)-lipid (A) | periplasm | - | - | -
Phosphoethanolamine lipid A transport via ABC system (periplasm to extracellular) | ATP [cytosol] + H2O [cytosol] + Phosphoethanolamine KDO(2)-lipid (A) [periplasm] ⇌ ADP [cytosol] + H+ [cytosol] + Phosphate [cytosol] + Phosphoethanolamine KDO(2)-lipid (A) [extracellular space] | several | - | - | -
Phosphoethanolamine lipid A transport via vector (periplasm to extracellular) | Phosphoethanolamine KDO(2)-lipid (A) [periplasm] ⇌ Phosphoethanolamine KDO(2)-lipid (A) [extracellular space] | several | - | - | -
Phosphoethanolamine transferase (c-C16:1) | KDO(2)-lipid (A) + Phosphatidylethanolamine (dioctadec-11-enoyl, n-C18:1) ⇌ 1,2-Diacyl-sn-glycerol (dioctadec-11-enoyl, n-C18:1) + Phosphoethanolamine KDO(2)-lipid (A) | periplasm | - | - | -
KO-KDO tetra-acyl lipid A synthesis from KDO2 tetra-acyl lipid A | 2-Oxoglutarate + KDO(2)-lipid IV(A) + O2 ⇌ CO2 + Succinate + KO-KDO-LIPID A | cytosol | - | - | -
KO-KDO penta-acyl lipid A synthesis from KDO2 penta-acyl lipid A | 2-Oxoglutarate + O2 + KDO2-(lauroyl)-lipid4 ⇌ CO2 + Succinate + KO-KDO-pentaacyl-lipid4 | cytosol | - | - | -
Undecaprenyl phosphate-L-Ara4FN transferase | Undecaprenyl phosphate + Uridine 5''-diphospho-{beta}-4-deoxy-4-formamido-L-arabinose ⇌ Undecaprenyl phosphate-4-amino-4-formyl-L-arabinose + UDP | cytosol | - | - | -
Undecaprenyl phosphate-L-Ara4FN formylase | H2O + Undecaprenyl phosphate-4-amino-4-formyl-L-arabinose ⇌ Formate + Undecaprenyl phosphate-4-amino-4-deoxy-L-arabinose | cytosol | - | - | -
Transport (cytoplasm to periplasm) | Undecaprenyl phosphate-4-amino-4-deoxy-L-arabinose [cytosol] ⇌ Undecaprenyl phosphate-4-amino-4-deoxy-L-arabinose [periplasm] | several | - | - | -
Galactosyltransferase I  LPS R1 core synthesis | UDPgalactose + R1 glucosyl glucosyl glucosyl inner core oligosaccharide lipid A ⇌ H+ + UDP + R1 galactosyl glucosyl glucosyl glucosyl inner core oligosaccharide lipid A | cytosol | - | - | -
Galactosyltransferase I  LPS R1 core synthesis | UDPgalactose + R1 glucosyl glucosyl glucosyl inner core oligosaccharide lipid A with laurate ⇌ H+ + UDP + R1 galactosyl glucosyl glucosyl glucosyl inner core oligosaccharide lipid A with laurate | cytosol | - | - | -
Galactosyltransferase II  LPS R1 core synthesis | UDPgalactose + R1 galactosyl glucosyl glucosyl glucosyl inner core oligosaccharide lipid A with laurate ⇌ H+ + UDP + Core oligosaccharide lipid A with laurate | cytosol | - | - | -
UDP-galacturonate 4-epimerase | NAD+ + UDPgalacturonate ⇌ 2 H+ + NADH + UDP-D-glucuronate | cytosol | - | - | -
UDP-glucuronate C-4'' decarboxylase | NAD+ + UDP-D-glucuronate ⇌ CO2 + NADH + UDP-4-keto-pyranose | cytosol | 1.1.1.305 | - | -
UDP-4''-ketopentose:UDP-4-amino-4-deoxy-L-arabinose aminotransferase | L-Glutamate + UDP-4-keto-pyranose ⇌ 2-Oxoglutarate + Uridine 5''-diphospho-{beta}-4-deoxy-4-amino-L-arabinose | cytosol | 2.6.1.87 | - | -
UDP-2-acetamido-2-deoxy-alpha-D-ribo-hexopyranos-3-ulose 3-aminotransferase | L-Glutamate + UDP-2-acetamido-2-deoxy-alpha-D-ribo-hexopyranos-3-ulose ⇌ 2-Oxoglutarate + UDP-2-N-acetylglucose-2,3-diamine | cytosol | - | - | -
UDP-L-Ara4N formyltransferase | 10-Formyltetrahydrofolate + Uridine 5''-diphospho-{beta}-4-deoxy-4-amino-L-arabinose ⇌ H+ + 5,6,7,8-Tetrahydrofolate + Uridine 5''-diphospho-{beta}-4-deoxy-4-formamido-L-arabinose | cytosol | 2.1.2.13 | - | -
Glucosyltransferase I LPS R1 core synthesis | UDPglucose + R1 glucosyl inner core oligosaccharide lipid A ⇌ H+ + UDP + R1 glucosyl glucosyl inner core oligosaccharide lipid A | cytosol | - | - | -
Glucosyltransferase I LPS R1 core synthesis | UDPglucose + R1 glucosyl inner core oligosaccharide lipid A with laurate ⇌ H+ + UDP + R1 glucosyl glucosyl inner core oligosaccharide lipid A with laurate | cytosol | - | - | -
LPS heptose kinase II  LPS core synthesis | ATP + Heptosyl phospho heptosyl heptosyl kdo2 lipidA with laurate ⇌ ADP + H+ + R1 inner core oligosaccharide lipid A E coli with laurate | cytosol | - | - | -
KDO(2)-lipid IV A transport via ABC system (periplasm to extracellular) | ATP [cytosol] + H2O [cytosol] + KDO(2)-lipid IV(A) [periplasm] ⇌ ADP [cytosol] + H+ [cytosol] + Phosphate [cytosol] + KDO(2)-lipid IV(A) [extracellular space] | several | - | - | -
3-deoxy -D-manno-octulosonic -acid 8-phosphate synthase | D-Arabinose 5-phosphate + H2O + Phosphoenolpyruvate ⇌ 3-Deoxy-D-manno-octulosonate 8-phosphate + Phosphate | cytosol | 2.5.1.55 | - | -
3-deoxy-manno-octulosonate-8-phosphatase | H2O + 3-Deoxy-D-manno-octulosonate 8-phosphate ⇌ 3-Deoxy-D-manno-2-octulosonate + Phosphate | cytosol | 3.1.3.45 | - | -
3-deoxy-manno-octulosonate cytidylyltransferase | CTP + 3-Deoxy-D-manno-2-octulosonate ⇌ CMP-3-deoxy-D-manno-octulosonate + Diphosphate | cytosol | 2.7.7.38 | - | -
Rhamanosyl-N-acetylglucosamyl-undecaprenyl diphosphate O-acetyltransferase (LPS O16 antigen biosynthesis) | Acetyl-CoA + Rhamanosyl-N-acetylglucosamyl-undecaprenyl diphosphate ⇌ O-acetyl-rhamanosyl-N-acetylglucosamyl-undecaprenyl diphosphate + CoA | cytosol | - | - | -
Glucosyltransferase I (LPS O16 antigen biosynthesis) | O-acetyl-rhamanosyl-N-acetylglucosamyl-undecaprenyl diphosphate + UDPglucose ⇌ Glucosyl-O-acetyl-rhamanosyl-N-acetylglucosamyl-undecaprenyl diphosphate + H+ + UDP | cytosol | - | - | -
Galactofuranosyltransferase (LPS O16 antigen biosynthesis) | Glucosyl-O-acetyl-rhamanosyl-N-acetylglucosamyl-undecaprenyl diphosphate + UDP-D-galacto-1,4-furanose ⇌ Galactofuranosyl-glucosyl-O-acetyl-rhamanosyl-N-acetylglucosamyl-undecaprenyl diphosphate + H+ + UDP | cytosol | - | - | -
Glucosyltransferase II (LPS O16 antigen biosynthesis) | Galactofuranosyl-glucosyl-O-acetyl-rhamanosyl-N-acetylglucosamyl-undecaprenyl diphosphate + UDPglucose ⇌ H+ + O16 antigen undecaprenyl diphosphate + UDP | cytosol | - | - | -
O16 antigen (flippase, cytoplasm to periplasm) | O16 antigen undecaprenyl diphosphate [cytosol] ⇌ O16 antigen undecaprenyl diphosphate [periplasm] | several | - | - | -
Sedoheptulose 7-phosphate isomerase | Sedoheptulose 7-phosphate ⇌ D-Glycero-D-manno-heptose 7-phosphate | cytosol | 5.3.1.28 | - | -
D-glycero-D-manno-heptose 7-phosphate kinase | ATP + D-Glycero-D-manno-heptose 7-phosphate ⇌ ADP + D-Glycero-D-manno-heptose 1,7-bisphosphate + H+ | cytosol | - | - | -
D-glycero-D-manno-heptose 1,7-bisphosphate phosphatase | D-Glycero-D-manno-heptose 1,7-bisphosphate + H2O ⇌ D-Glycero-D-manno-heptose 1-phosphate + Phosphate | cytosol | - | - | -
D-glycero-D-manno-hepose 1-phosphate adenyltransferase | ATP + D-Glycero-D-manno-heptose 1-phosphate + H+ ⇌ ADP-D-glycero-D-manno-heptose + Diphosphate | cytosol | 2.7.7.70 | - | -
ADP-D-glycero-D-manno-heptose epimerase | ADP-D-glycero-D-manno-heptose ⇌ ADP-L-glycero-D-manno-heptose | cytosol | 5.1.3.20 | - | -
UDP-N-acetylglucosamine 3-dehydrogenase, NAD-dependent | NAD+ + UDP-N-acetyl-D-glucosamine ⇌ H+ + NADH + UDP-2-acetamido-2-deoxy-alpha-D-ribo-hexopyranos-3-ulose | cytosol | - | - | -
Phosphoethanolamine lipid IVa transport via vector periplasm to extracellular | Periplasmic lipid A binding protein + 1' Phosphoethanolamin lipidIVa ⇌ 1' Phosphoethanolamin lipidIVa | periplasm | - | - | -
Phosphoethanolamine lipid IVa transport via vector periplasm to extracellular | 1' Phosphoethanolamin lipidIVa [periplasm] ⇌ Periplasmic lipid A binding protein [periplasm] + 1' Phosphoethanolamin lipidIVa [extracellular space] | several | - | - | -

Subsystem: Lipopolysaccharide Biosynthesis / Recycling